One subsystem of AGORA2 Staphylococcus epidermidis NIH08001, a genome-scale metabolic model of Staphylococcus epidermidis NIH08001, version 2.01: 7 reactions and 14 genes.

- 2-Hydroxy-3-oxoadipate + CO2 ⇌ 2-Oxoglutarate + glyoxylate + H+ in the cytosol. 2-Hydroxy-3-oxoadipate glyoxylate-lyase (carboxylating), encoded by HMPREF1390_RS08080.
- Oxidized ferredoxin + 2 L-glutamate ⇌ 2-Oxoglutarate + Reduced ferredoxin + L-glutamine in the cytosol. glu-L[c]:ferredoxin oxidoreductase (transaminating) (EC 1.4.7.1), encoded by 1155135.3.1813_5.peg.
- glyoxylate + H2O + NAD+ → 2 H+ + NADH + oxalate(2-) in the cytosol. Glyoxylate Oxidase, encoded by EQW00_RS04705 [WP_001830423.1] or HMPREF1390_RS01425 or WP_002456688.1 or WP_002469543.1 or EQW00_RS04095 [WP_001832742.1] or HMPREF1390_RS00955.
- glyoxylate + H+ + NADH → glycolate + NAD+ in the cytosol. Glycolate dehydrogenase (NAD) (EC 1.1.1.26), encoded by ((HMPREF1390_RS02325 or HMPREF1390_RS07545) and (HMPREF1390_RS02325 or HMPREF1390_RS07545)) or (HMPREF1390_RS02325 or HMPREF1390_RS07545).
- glyoxylate + H+ + NADPH → glycolate + NADP+ in the cytosol. Glycolate Dehydrogenase (NADP) (EC 1.1.1.79), encoded by (HMPREF1390_RS07545 or HMPREF1390_RS02325) and (HMPREF1390_RS07545 or HMPREF1390_RS02325).
- Formate + NAD+ → CO2 + NADH in the cytosol. Formate Dehydrogenase (EC 1.2.1.2), encoded by HMPREF1390_RS02200.
- 2-phosphonatoglycolate(3-) + H2O → glycolate + phosphate in the cytosol. Phosphoglycolate Phosphatase (EC 3.1.3.18), encoded by EQW00_RS11025 [WP_001832318.1] or HMPREF1390_RS02415 or EQW00_RS03170 [WP_002469500.1].

Genes: HMPREF1390_RS08080, HMPREF1390_RS02200, 1155135.3.1813_5.peg, EQW00_RS04705, HMPREF1390_RS01425, WP_002456688.1, WP_002469543.1, EQW00_RS04095, HMPREF1390_RS00955, HMPREF1390_RS02325, HMPREF1390_RS07545, EQW00_RS11025, HMPREF1390_RS02415, EQW00_RS03170

Subsystem: Glyoxylate and dicarboxylate metabolism